Reactions with no subsystem in Lactiplantibacillus plantarum (part 1 of 2)
Subsystem of Lactobacillus plantarum strain Nizo2258 (Tjmoutinho/Lactobacillus), a genome-scale metabolic model of Lactiplantibacillus plantarum. It holds 280 reactions and 243 genes.

reaction | equation | compartment | EC | gene rule | PMID
rxn00390_c: N-Acyl-L-aspartate amidohydrolase | H2O + N-Acyl-L-aspartate <=> L-Aspartate + Carboxylic acid | cytosol | 3.5.1.15 | 1590_._233_._peg_._2303 | -
rxn12637_c: aminopeptidase | H2O + gly-asp-L <=> Glycine + L-Aspartate | cytosol | 3.4.13.18 | 1590_._233_._peg_._1324 or 1590_._233_._peg_._1742 | -
rxn12846_c: Gly-Phe aminopeptidase | H2O + Gly-Phe <=> Glycine + L-Phenylalanine | cytosol | 3.4.11.2 | 1590_._233_._peg_._1324 or 1590_._233_._peg_._1742 | -
rxn12641_c: aminopeptidase | H2O + L-alanylglycine <=> Glycine + L-Alanine | cytosol | 3.4.13.18 | 1590_._233_._peg_._1324 or 1590_._233_._peg_._1742 | -
rxn12847_c: Gly-Try aminopeptidase | H2O + Gly-Tyr <=> Glycine + L-Tyrosine | cytosol | 3.4.11.2 | 1590_._233_._peg_._1324 or 1590_._233_._peg_._1742 | -
rxn12646_c: aminopeptidase | H2O + Gly-Gln <=> Glycine + L-Glutamine | cytosol | 3.4.13.18 | 1590_._233_._peg_._1324 or 1590_._233_._peg_._1742 | -
rxn12844_c: Gly-Cys aminopeptidase | H2O + Gly-Cys <=> Glycine + L-Cysteine | cytosol | 3.4.11.2 | 1590_._233_._peg_._1324 or 1590_._233_._peg_._1742 | -
rxn12634_c: methionyl aminopeptidase | H2O + gly-glu-L <=> L-Glutamate + Glycine | cytosol | - | 1590_._233_._peg_._1324 or 1590_._233_._peg_._1742 | -
rxn01210_c: 10-Formyltetrahydrofolate:L-glutamate ligase (ADP-forming) | ATP + L-Glutamate + 10-Formyltetrahydrofolate => ADP + Phosphate + H+ + 10-Formyl-THF-L-glutamate | cytosol | 6.3.2.12, 6.3.2.17 | (1590_._233_._peg_._2080 or 1590_._233_._peg_._237) and (1590_._233_._peg_._2080 or 1590_._233_._peg_._237) | -
rxn12640_c: methionyl aminopeptidase | H2O + ala-L-glu-L <=> L-Glutamate + L-Alanine | cytosol | - | 1590_._233_._peg_._1324 or 1590_._233_._peg_._1742 | -
rxn02339_c: 4-Hydroxy-L-glutamate:2-oxoglutarate aminotransferase | 2-Oxoglutarate + 4-Hydroxy-L-glutamate <=> L-Glutamate + 4-Hydroxy-2-oxoglutarate | cytosol | 2.6.1.23 | 1590_._233_._peg_._1167 or 1590_._233_._peg_._1565 or 1590_._233_._peg_._1909 or 1590_._233_._peg_._1983 or 1590_._233_._peg_._1985 or 1590_._233_._peg_._2251 or 1590_._233_._peg_._2252 | -
rxn00181_c: ATP:L-glutamate 1-phosphotransferase | ATP + L-Glutamate + H+ <=> ADP + L-Glutamyl 1-phosphate | cytosol | 2.7.2.13 | 1590_._233_._peg_._1095 | -
bio1: GramPositiveBiomass auto biomass | 41.2914 ATP + 0.00793966 NAD + 0.00793966 NADP + 0.00793966 CoA + 0.00793966 FAD + 0.00793966 Pyridoxal phosphate + 0.00793966 S-Adenosyl-L-methionine + 0.261005 L-Glutamate + 0.00793966 Heme + 0.00793966 Mn2+ + 0.409331 Glycine + 0.00793966 Zn2+ + 0.267561 L-Alanine + 0.0424026 GTP + 0.323695 L-Lysine + 0.148326 L-Aspartate + 0.00793966 GSH + 0.00793966 Sulfate + 0.193398 L-Arginine + 0.0261242 CTP + 0.261005 L-Glutamine + 0.216753 L-Serine + 0.00793966 TPP + 0.00793966 Cu2+ + 0.113498 L-Methionine + 0.0282247 UTP + 0.00793966 Ca2+ + 0.0544956 L-Tryptophan + 0.176189 L-Phenylalanine + 41.257 H+ + 0.11104 L-Tyrosine + 0.056954 L-Cysteine + 0.00793966 Tetrahydrofolate + 0.00793966 Cl- + 0.34746 L-Leucine + 0.0149371 dATP + 0.00793966 Putrescine + 0.0819482 L-Histidine + 0.161028 L-Proline + 0.148326 L-Asparagine + 0.00793966 Co2+ + 0.307716 L-Valine + 0.186842 L-Threonine + 0.00793966 Calomide + 0.00793966 10-Formyltetrahydrofolate + 0.00793966 K+ + 0.00793966 Riboflavin + 0.0119378 dGTP + 0.00793966 Mg + 0.00793966 Spermidine + 0.270429 L-Isoleucine + 0.00793966 5-Methyltetrahydrofolate + 0.0119378 dCTP + 0.0149371 TTP + 0.00793966 Siroheme + 0.00180606 Bactoprenyl diphosphate + 0.00793966 Fe2+ + 0.00793966 fe3 + 0.00180606 tcam + 0.00793966 ACP + 0.00793966 2-Demethylmenaquinone 8 + 0.00793966 Menaquinone 8 + 0.00858713 phosphatidylethanolamine dioctadecanoyl + 0.00858713 Phosphatidylglycerol dioctadecanoyl + 0.00793966 Ubiquinone-8 + 0.00180606 Peptidoglycan polymer (n subunits) + 0.00180606 glycerol teichoic acid (n=45), linked, unsubstituted + 0.00180606 glycerol teichoic acid (n=45), linked, D-ala substituted + 0.00180606 glycerol teichoic acid (n=45), linked, glucose substituted + 0.00858713 Diisoheptadecanoylphosphatidylethanolamine + 0.00858713 Dianteisoheptadecanoylphosphatidylethanolamine + 0.00858713 Diisoheptadecanoylphosphatidylglycerol + 0.00858713 Dianteisoheptadecanoylphosphatidylglycerol + 0.00180606 Stearoyllipoteichoic acid (n=24), linked, unsubstituted + 0.00180606 Isoheptadecanoyllipoteichoic acid (n=24), linked, unsubstituted + 0.00180606 Anteisoheptadecanoyllipoteichoic acid (n=24), linked, unsubstituted + 0.00180606 Stearoyllipoteichoic acid (n=24), linked, glucose substituted + 0.00180606 Isoheptadecanoyllipoteichoic acid (n=24), linked, glucose substituted + 0.00180606 Anteisoheptadecanoyllipoteichoic acid (n=24), linked, glucose substituted + 0.00180606 Stearoyllipoteichoic acid (n=24), linked, N-acetyl-D-glucosamine + 0.00180606 Isoheptadecanoyllipoteichoic acid (n=24), linked, N-acetyl-D-glucosamine + 0.00180606 Anteisoheptadecanoyllipoteichoic acid (n=24), linked, N-acetyl-D-glucosamine + 0.00180606 Stearoyllipoteichoic acid (n=24), linked, D-alanine substituted + 0.00180606 Isoheptadecanoyllipoteichoic acid (n=24), linked, D-alanine substituted + 0.00180606 Anteisoheptadecanoyllipoteichoic acid (n=24), linked, D-alanine substituted + 0.00858713 Stearoylcardiolipin (B. subtilis) + 0.00858713 Isoheptadecanoylcardiolipin (B. subtilis) + 0.00858713 Anteisoheptadecanoylcardiolipin (B. subtilis) + Protein biosynthesis + DNA replication + RNA transcription => 45.354 H2O + 41.257 ADP + 41.2491 Phosphate + 0.184896 PPi + 0.00793966 Dimethylbenzimidazole + 0.00793966 Cobinamide + Biomass + 0.00793966 apo-ACP + 0.00722423 Peptidoglycan polymer (n-1 subunits) | cytosol | - | - | -
rxn10195_c: Teichoic acid (glucose substituted) export | Prenol-45n teichoic acid-glucose substituted + Peptidoglycan polymer (n-1 subunits) <=> H+ + Undecaprenylphosphate + glycerol teichoic acid (n=45), linked, glucose substituted | cytosol | 3.6.3.40 | 1590_._233_._peg_._1540 and 1590_._233_._peg_._1541 | -
rxn10194_c: Teichoic acid (unsubstituted) export | Prenol-45n teichoic acid + Peptidoglycan polymer (n-1 subunits) <=> H+ + Undecaprenylphosphate + glycerol teichoic acid (n=45), linked, unsubstituted | cytosol | 3.6.3.40 | 1590_._233_._peg_._1540 and 1590_._233_._peg_._1541 | -
rxn10196_c: Teichoic acid (D-alanine substituted) export | Prenol-45n teichoic acid-alanine substituted + Peptidoglycan polymer (n-1 subunits) <=> H+ + Undecaprenylphosphate + glycerol teichoic acid (n=45), linked, D-ala substituted | cytosol | 3.6.3.40 | 1590_._233_._peg_._1540 and 1590_._233_._peg_._1541 | -
rxn10199_c: Peptidoglycan subunit synthesis | Undecaprenyl-diphospho-N-acetylmuramoyl--N-acetylglucosamine-L-ala-D-glu-meso-2-6-diaminopimeloyl-D-ala-D-ala + Peptidoglycan polymer (n-1 subunits) <=> Bactoprenyl diphosphate + Peptidoglycan polymer (n subunits) | cytosol | - | 1590_._233_._peg_._1576 or 1590_._233_._peg_._1988 | -
rxn12644_c: methionyl aminopeptidase | H2O + ala-L-Thr-L <=> L-Alanine + L-Threonine | cytosol | - | 1590_._233_._peg_._1324 or 1590_._233_._peg_._1742 | -
rxn12639_c: aminopeptidase | H2O + Ala-Gln <=> L-Alanine + L-Glutamine | cytosol | 3.4.13.18 | 1590_._233_._peg_._1324 or 1590_._233_._peg_._1742 | -
rxn12633_c: aminopeptidase | H2O + ala-L-asp-L <=> L-Alanine + L-Aspartate | cytosol | 3.4.13.18 | 1590_._233_._peg_._1324 or 1590_._233_._peg_._1742 | -
rxn12642_c: aminopeptidase | H2O + Ala-His <=> L-Alanine + L-Histidine | cytosol | 3.4.13.18 | 1590_._233_._peg_._1324 or 1590_._233_._peg_._1742 | -
rxn12636_c: methionyl aminopeptidase | H2O + H+ + met-L-ala-L <=> L-Alanine + L-Methionine | cytosol | - | 1590_._233_._peg_._1324 or 1590_._233_._peg_._1742 | -
rxn12635_c: aminopeptidase | H2O + Gly-Met <=> Glycine + L-Methionine | cytosol | 3.4.13.18 | 1590_._233_._peg_._1324 or 1590_._233_._peg_._1742 | -
rxn12845_c: Gly-Leu aminopeptidase | H2O + Gly-Leu <=> Glycine + L-Leucine | cytosol | 3.4.11.2 | 1590_._233_._peg_._1324 or 1590_._233_._peg_._1742 | -
rxn03094_c: Glycodeoxycholate amidohydrolase | H2O + Glycodeoxycholate <=> Glycine + Deoxycholate | cytosol | 3.5.1.24 | 1590_._233_._peg_._973 | -
rxn12645_c: methionyl aminopeptidase | H2O + gly-asn-L <=> Glycine + L-Asparagine | cytosol | - | 1590_._233_._peg_._1324 or 1590_._233_._peg_._1742 | -
rxn03095_c: Taurodeoxycholate amidohydrolase | H2O + Taurodeoxycholate <=> Taurine + Deoxycholate | cytosol | 3.5.1.24 | 1590_._233_._peg_._973 | -
rxn00859_c: L-Histidinol:NAD+ oxidoreductase | H2O + 2 NAD + L-Histidinol <=> 2 NADH + 3 H+ + L-Histidine | cytosol | 1.1.1.23 | 1590_._233_._peg_._15 | -
rxn09310_c: thiazole phosphate synthesis | ATP + L-Tyrosine + L-Cysteine + 1-deoxy-D-xylulose5-phosphate => H2O + CO2 + PPi + AMP + L-Alanine + 2 H+ + 4-Methyl-5--2-phosphoethyl-thiazole + 4-Hydroxy-benzylalcohol | cytosol | - | 1590_._233_._peg_._784 | -
rxn01816_c: O-Succinyl-L-homoserine succinate-lyase (adding cysteine) | Succinate + H+ + Cystathionine <=> L-Cysteine + O-Succinyl-L-homoserine | cytosol | 2.5.1.48 | 1590_._233_._peg_._2287 | -
rxn06062_c: O-Acylcarnitine acylhydrolase | H2O + O-Acylcarnitine <=> Carboxylic acid + H+ + Carnitine | cytosol | 3.1.1.28 | 1590_._233_._peg_._2061 | -
rxn07056_c: rxn07056 | H2O + Amide <=> NH3 + Carboxylic acid | cytosol | 3.5.1.1, 3.5.1.12, 3.5.1.19 | 1590_._233_._peg_._2025 or 1590_._233_._peg_._2504 or 1590_._233_._peg_._2901 or 1590_._233_._peg_._4 or 1590_._233_._peg_._496 | -
rxn10298_c: palmitoyl-lipoteichoic acid synthesis (n=24), linked, glucose substituted | 24 UDP-glucose + Palmitoyllipoteichoic acid (n=24), linked, unsubstituted <=> 24 UDP + Palmitoyllipoteichoic acid (n=24), linked, glucose substituted | cytosol | 2.4.1.52 | 1590_._233_._peg_._2381 or 1590_._233_._peg_._576 or 1590_._233_._peg_._577 or 1590_._233_._peg_._578 | -
rxn05457_c: [Acyl-carrier-protein] acetyltransferase | CoA + Myristoyl-ACP <=> Myristoyl-CoA + ACP | cytosol | - | 1590_._233_._peg_._1671 | -
rxn05459_c: stearyl-ACP:[acyl-carrier-protein] transferase | CoA + H+ + Octodecanoyl-ACP <=> strcoa + ACP | cytosol | 2.3.1.3 | 1590_._233_._peg_._1671 | -
rxn05453_c: 13-methyl-tetra-decanoyl-ACP:[acyl-carrier-protein] transferase | CoA + 2 H+ + 13-methyl-tetra-decanoyl-ACP <=> fa3coa + ACP | cytosol | 2.3.1.0 | 1590_._233_._peg_._1671 | -
rxn05358_c: 2-methylbutanoyl-CoA:[acyl-carrier-protein] transferase | 2-Methylbutyryl-CoA + ACP <=> CoA + H+ + 2-methylbutyryl-ACP | cytosol | 2.3.1.0 | 1590_._233_._peg_._1671 | -
rxn05359_c: 4-methyl-3-oxo-hexanoyl-ACP:malonyl-[acyl-carrier-protein] C-acyltransferase (decarboxylating) | Malonyl-acyl-carrierprotein- + 2-methylbutyryl-ACP => CO2 + ACP + 4-methyl-3-oxo-hexanoyl-ACP | cytosol | 2.3.1.0 | (1590_._233_._peg_._1476 or 1590_._233_._peg_._1673) and 1590_._233_._peg_._1669 | -
rxn05408_c: 2-methylpropionyl-CoA:[acyl-carrier-protein] transferase | Isobutyryl-CoA + ACP <=> CoA + H+ + isobutyryl-ACP | cytosol | 2.3.1.0 | 1590_._233_._peg_._1671 | -
rxn05409_c: 2-methylpropionyl-ACP:malonyl-[acyl-carrier-protein] C-acyltransferase (decarboxylating) | Malonyl-acyl-carrierprotein- + isobutyryl-ACP => CO2 + ACP + 4-methyl-3-oxo-pentanoyl-ACP | cytosol | 2.3.1.0 | (1590_._233_._peg_._1476 or 1590_._233_._peg_._1673) and 1590_._233_._peg_._1669 | -
rxn05452_c: 14-methyl-hexa-decanoyl-ACP:[acyl-carrier-protein] transferase | CoA + 2 H+ + 14-methyl-hexa-decanoyl-ACP <=> fa12coa + ACP | cytosol | 2.3.1.0 | 1590_._233_._peg_._1671 | -
rxn10206_c: anteisoheptadecanoyl-glycerol-3-phosphate O-acyltransferase | Glycerol-3-phosphate + fa12coa => CoA + 1-anteisoheptadecanoyl-sn-glycerol 3-phosphate | cytosol | 2.3.1.15 | - | -
rxn10215_c: anteisoheptadecanoyl-1-acylglycerol-3-phosphate O-acyltransferase | fa12coa + 1-anteisoheptadecanoyl-sn-glycerol 3-phosphate => CoA + H+ + 1,2-dianteisoheptadecanoyl-sn-glycerol 3-phosphate | cytosol | 2.3.1.51 | - | -
rxn10221_c: anteisoheptadecanoyl-phosphatidate cytidylyltransferase | CTP + 1,2-dianteisoheptadecanoyl-sn-glycerol 3-phosphate <=> PPi + H+ + CDP-1,2-dianteisoheptadecanoylglycerol | cytosol | 2.7.7.41 | 1590_._233_._peg_._727 | -
rxn10260_c: anteisoheptadecanoyl-CDPdiacylglycerol:sn-glycerol-3-phosphate 3-phosphatidyltransferase | Glycerol-3-phosphate + CDP-1,2-dianteisoheptadecanoylglycerol <=> CMP + Dianteisoheptadecanoylphosphatidylglycerophosphate | cytosol | 2.7.8.5 | 1590_._233_._peg_._253 | -
rxn10266_c: anteisoheptadecanoyl-Phosphatidylglycerophosphate phosphohydrolase | H2O + Dianteisoheptadecanoylphosphatidylglycerophosphate => Phosphate + H+ + Dianteisoheptadecanoylphosphatidylglycerol | cytosol | 3.1.3.27 | - | -
rxn10338_c: anteisoheptadecanoyl-cardiolipin synthase | 2 Dianteisoheptadecanoylphosphatidylglycerol => Glycerol + Anteisoheptadecanoylcardiolipin (B. subtilis) | cytosol | - | - | -
rxn08669_c: Glycerophosphodiester phosphodiesterase (Glycerophosphoglycerol) | H2O + Glycerophosphoglycerol <=> H+ + Glycerol-3-phosphate + Glycerol | cytosol | 3.1.4.46 | 1590_._233_._peg_._1757 or 1590_._233_._peg_._2650 or 1590_._233_._peg_._3117 | -
rxn10262_c: isopentadecanoyl-CDPdiacylglycerol:sn-glycerol-3-phosphate 3-phosphatidyltransferase | Glycerol-3-phosphate + CDP-1,2-diisopentadecanoylglycerol <=> CMP + Diisopentadecanoylphosphatidylglycerophosphate | cytosol | 2.7.8.5 | 1590_._233_._peg_._253 | -
rxn10263_c: anteisopentadecanoyl-CDPdiacylglycerol:sn-glycerol-3-phosphate 3-phosphatidyltransferase | Glycerol-3-phosphate + CDP-1,2-dianteisopentadecanoylglycerol <=> CMP + Dianteisopentadecanoylphosphatidylglycerophosphate | cytosol | 2.7.8.5 | 1590_._233_._peg_._253 | -
rxn09111_c: Phosphatidylglycerol synthase (n-C16:0) | Glycerol-3-phosphate + CDP-1,2-dihexadecanoylglycerol <=> CMP + Phosphatidylglycerophosphate dihexadecanoyl | cytosol | 2.7.8.5 | 1590_._233_._peg_._253 | -
rxn09114_c: Phosphatidylglycerol synthase (n-C18:1) | Glycerol-3-phosphate + CDP-1,2-dioctadec-11-enoylglycerol <=> CMP + Phosphatidylglycerophosphate dioctadec-11-enoyl | cytosol | 2.7.8.5 | 1590_._233_._peg_._253 | -
rxn10264_c: isohexadecanoyl-CDPdiacylglycerol:sn-glycerol-3-phosphate 3-phosphatidyltransferase | Glycerol-3-phosphate + CDP-1,2-diisohexadecanoylglycerol <=> CMP + Diisohexadecanoylphosphatidylglycerophosphate | cytosol | 2.7.8.5 | 1590_._233_._peg_._253 | -
rxn09113_c: Phosphatidylglycerol synthase (n-C18:0) | Glycerol-3-phosphate + CDP-1,2-dioctadecanoylglycerol <=> CMP + Phosphatidylglycerophosphate dioctadecanoyl | cytosol | 2.7.8.5 | 1590_._233_._peg_._253 | -
rxn09110_c: Phosphatidylglycerol synthase (n-C14:1) | Glycerol-3-phosphate + CDP-1,2-ditetradec-7-enoylglycerol <=> CMP + Phosphatidylglycerophosphate ditetradec-7-enoyl | cytosol | 2.7.8.5 | 1590_._233_._peg_._253 | -
rxn09109_c: Phosphatidylglycerol synthase (n-C14:0) | Glycerol-3-phosphate + CDP-1,2-ditetradecanoylglycerol <=> CMP + Phosphatidylglycerophosphate ditetradecanoyl | cytosol | 2.7.8.5 | 1590_._233_._peg_._253 | -
rxn10259_c: isoheptadecanoyl-CDPdiacylglycerol:sn-glycerol-3-phosphate 3-phosphatidyltransferase | Glycerol-3-phosphate + CDP-1,2-diisoheptadecanoylglycerol <=> CMP + Diisoheptadecanoylphosphatidylglycerophosphate | cytosol | 2.7.8.5 | 1590_._233_._peg_._253 | -
rxn10265_c: isoheptadecanoyl-Phosphatidylglycerophosphate phosphohydrolase | H2O + Diisoheptadecanoylphosphatidylglycerophosphate => Phosphate + H+ + Diisoheptadecanoylphosphatidylglycerol | cytosol | 3.1.3.27 | - | -
rxn10337_c: isoheptadecanoyl-cardiolipin synthase | 2 Diisoheptadecanoylphosphatidylglycerol => Glycerol + Isoheptadecanoylcardiolipin (B. subtilis) | cytosol | - | - | -
rxn10261_c: isotetradecanoyl-CDPdiacylglycerol:sn-glycerol-3-phosphate 3-phosphatidyltransferase | Glycerol-3-phosphate + CDP-1,2-diisotetradecanoylglycerol <=> CMP + Diisotetradecanoylphosphatidylglycerophosphate | cytosol | 2.7.8.5 | 1590_._233_._peg_._253 | -
rxn09108_c: Phosphatidylglycerol synthase (n-C12:0) | Glycerol-3-phosphate + CDP-1,2-didodecanoylglycerol <=> CMP + Phosphatidylglycerophosphate didodecanoyl | cytosol | 2.7.8.5 | 1590_._233_._peg_._253 | -
rxn09112_c: Phosphatidylglycerol synthase (n-C16:1) | Glycerol-3-phosphate + CDP-1,2-dihexadec-9-enoylglycerol <=> CMP + Phosphatidylglycerophosphate dihexadec-9-enoyl | cytosol | 2.7.8.5 | 1590_._233_._peg_._253 | -
rxn10205_c: isoheptadecanoyl-glycerol-3-phosphate O-acyltransferase | Glycerol-3-phosphate + fa11coa => CoA + 1-isoheptadecanoyl-sn-glycerol 3-phosphate | cytosol | 2.3.1.15 | - | -
rxn10214_c: isoheptadecanoyl-1-acylglycerol-3-phosphate O-acyltransferase | fa11coa + 1-isoheptadecanoyl-sn-glycerol 3-phosphate => CoA + H+ + 1,2-diisoheptadecanoyl-sn-glycerol 3-phosphate | cytosol | 2.3.1.51 | - | -
rxn10220_c: isoheptadecanoyl-phosphatidate cytidylyltransferase | CTP + 1,2-diisoheptadecanoyl-sn-glycerol 3-phosphate <=> PPi + H+ + CDP-1,2-diisoheptadecanoylglycerol | cytosol | 2.7.7.41 | 1590_._233_._peg_._727 | -
rxn10226_c: isoheptadecanoyl-CDPdiacylglycerol-serine O-phosphatidyltransferase | L-Serine + CDP-1,2-diisoheptadecanoylglycerol => CMP + 2 H+ + Diisoheptadecanoylphosphatidylserine | cytosol | 2.7.8.8 | - | -
rxn10232_c: isoheptadecanoyl-phosphatidylserine decarboxylase | 2 H+ + Diisoheptadecanoylphosphatidylserine => CO2 + Diisoheptadecanoylphosphatidylethanolamine | cytosol | 4.1.1.65 | - | -
rxn10238_c: isoheptadecanoyl-phosphatidic acid phosphatase | H2O + 1,2-diisoheptadecanoyl-sn-glycerol 3-phosphate => Phosphate + H+ + 1,2-Diisoheptadecanoyl-sn-glycerol | cytosol | 3.1.3.4 | - | -
rxn10283_c: isoheptadecanoyl-UDP-glucosyltransferase (monoglucosyl) | UDP-glucose + 1,2-Diisoheptadecanoyl-sn-glycerol => UDP + Monoglucosyl-1,2 diisoheptadecanoylglycerol | cytosol | - | - | -
rxn10274_c: isoheptadecanoyl-UDP-glucosyltransferase (diglucosyl) | UDP-glucose + Monoglucosyl-1,2 diisoheptadecanoylglycerol => UDP + Diglucosyl-1,2 diisoheptadecanoylglycerol | cytosol | - | - | -
rxn10292_c: isoheptadecanoyl-lipoteichoic acid synthesis (n=24), linked, unsubstituted | 24 CDPglycerol + Diglucosyl-1,2 diisoheptadecanoylglycerol => 24 CMP + 24 H+ + Isoheptadecanoyllipoteichoic acid (n=24), linked, unsubstituted | cytosol | 2.7.8.12 | - | -
rxn10301_c: isoheptadecanoyl-lipoteichoic acid synthesis (n=24), linked, glucose substituted | 24 UDP-glucose + Isoheptadecanoyllipoteichoic acid (n=24), linked, unsubstituted <=> 24 UDP + Isoheptadecanoyllipoteichoic acid (n=24), linked, glucose substituted | cytosol | 2.4.1.52 | 1590_._233_._peg_._2381 or 1590_._233_._peg_._576 or 1590_._233_._peg_._577 or 1590_._233_._peg_._578 | -
rxn10319_c: isoheptadecanoyl-lipoteichoic acid synthesis (n=24), unlinked, D-alanine substituted | 24 ATP + 24 D-Alanine + Isoheptadecanoyllipoteichoic acid (n=24), linked, unsubstituted => 24 PPi + 24 AMP + 48 H+ + Isoheptadecanoyllipoteichoic acid (n=24), linked, D-alanine substituted | cytosol | - | 1590_._233_._peg_._757 | -
rxn10310_c: isoheptadecanoyl-lipoteichoic acid synthesis (n=24), linked, N-acetylglucosamine substituted | 24 UDP-N-acetylglucosamine + Isoheptadecanoyllipoteichoic acid (n=24), linked, unsubstituted => 24 UDP + Isoheptadecanoyllipoteichoic acid (n=24), linked, N-acetyl-D-glucosamine | cytosol | 2.7.8.- | - | -
rxn08822_c: Lysophospholipase L2 (2-acylglycerophosphotidate, n-C18:0) | 2 H+ + Glycerol-3-phosphate + ocdca => H2O + 2-octadecanoyl-sn-glycerol 3-phosphate | cytosol | 3.1.1.5 | - | -
rxn09128_c: Phospholipase A1 (phosphatidate, n-C18:0) (periplasm) | H+ + ocdca + 2-octadecanoyl-sn-glycerol 3-phosphate => H2O + 1,2-dioctadecanoyl-sn-glycerol 3-phosphate | cytosol | 3.1.1.32 | - | -
rxn08311_c: CDP-diacylglycerol synthetase (n-C18:0) | CTP + 1,2-dioctadecanoyl-sn-glycerol 3-phosphate <=> PPi + H+ + CDP-1,2-dioctadecanoylglycerol | cytosol | 2.7.7.41 | 1590_._233_._peg_._727 | -
rxn09210_c: Phosphatidylserine syntase (n-C18:0) | L-Serine + CDP-1,2-dioctadecanoylglycerol => CMP + 2 H+ + phosphatidylserine dioctadecanoyl | cytosol | 2.7.8.8 | - | -
rxn09202_c: Phosphatidylserine decarboxylase (n-C18:0) | 2 H+ + phosphatidylserine dioctadecanoyl => CO2 + phosphatidylethanolamine dioctadecanoyl | cytosol | 4.1.1.65 | - | -
rxn08299_c: diacylglycerol kinase (n-C18:0) | ADP + 1,2-dioctadecanoyl-sn-glycerol 3-phosphate => ATP + 1,2-Diacyl-sn-glycerol dioctadecanoyl | cytosol | 2.7.1.107 | - | -
rxn10282_c: stearoyl-UDP-glucosyltransferase (monoglucosyl) | UDP-glucose + 1,2-Diacyl-sn-glycerol dioctadecanoyl => UDP + Monoglucosyl-1,2 distearoylglycerol | cytosol | - | - | -
rxn10273_c: stearoyl-UDP-glucosyltransferase (diglucosyl) | UDP-glucose + Monoglucosyl-1,2 distearoylglycerol => UDP + Diglucosyl-1,2 distearoylglycerol | cytosol | - | - | -
rxn10291_c: stearoyl-lipoteichoic acid synthesis (n=24), linked, unsubstituted | 24 CDPglycerol + Diglucosyl-1,2 distearoylglycerol => 24 CMP + 24 H+ + Stearoyllipoteichoic acid (n=24), linked, unsubstituted | cytosol | 2.7.8.12 | - | -
rxn10300_c: stearoyl-lipoteichoic acid synthesis (n=24), linked, glucose substituted | 24 UDP-glucose + Stearoyllipoteichoic acid (n=24), linked, unsubstituted <=> 24 UDP + Stearoyllipoteichoic acid (n=24), linked, glucose substituted | cytosol | 2.4.1.52 | 1590_._233_._peg_._2381 or 1590_._233_._peg_._576 or 1590_._233_._peg_._577 or 1590_._233_._peg_._578 | -
rxn10318_c: stearoyl-lipoteichoic acid synthesis (n=24), unlinked, D-alanine substituted | 24 ATP + 24 D-Alanine + Stearoyllipoteichoic acid (n=24), linked, unsubstituted => 24 PPi + 24 AMP + 48 H+ + Stearoyllipoteichoic acid (n=24), linked, D-alanine substituted | cytosol | - | 1590_._233_._peg_._757 | -
rxn10309_c: stearoyl-lipoteichoic acid synthesis (n=24), linked, N-acetylglucosamine substituted | 24 UDP-N-acetylglucosamine + Stearoyllipoteichoic acid (n=24), linked, unsubstituted => 24 UDP + Stearoyllipoteichoic acid (n=24), linked, N-acetyl-D-glucosamine | cytosol | 2.7.8.- | - | -
rxn10227_c: anteisoheptadecanoyl-CDPdiacylglycerol-serine O-phosphatidyltransferase | L-Serine + CDP-1,2-dianteisoheptadecanoylglycerol => CMP + 2 H+ + Dianteisoheptadecanoylphosphatidylserine | cytosol | 2.7.8.8 | - | -
rxn10233_c: anteisoheptadecanoyl-phosphatidylserine decarboxylase | 2 H+ + Dianteisoheptadecanoylphosphatidylserine => CO2 + Dianteisoheptadecanoylphosphatidylethanolamine | cytosol | 4.1.1.65 | - | -
rxn10239_c: anteisoheptadecanoyl-phosphatidic acid phosphatase | H2O + 1,2-dianteisoheptadecanoyl-sn-glycerol 3-phosphate => Phosphate + H+ + 1,2-Dianteisoheptadecanoyl-sn-glycerol | cytosol | 3.1.3.4 | - | -
rxn10284_c: anteisoheptadecanoyl-UDP-glucosyltransferase (monoglucosyl) | UDP-glucose + 1,2-Dianteisoheptadecanoyl-sn-glycerol => UDP + Monoglucosyl-1,2 dianteisoheptadecanoylglycerol | cytosol | - | - | -
rxn10275_c: anteisoheptadecanoyl-UDP-glucosyltransferase (diglucosyl) | UDP-glucose + Monoglucosyl-1,2 dianteisoheptadecanoylglycerol => UDP + Diglucosyl-1,2 dianteisoheptadecanoylglycerol | cytosol | - | - | -
rxn10293_c: anteisoheptadecanoyl-lipoteichoic acid synthesis (n=24), linked, unsubstituted | 24 CDPglycerol + Diglucosyl-1,2 dianteisoheptadecanoylglycerol => 24 CMP + 24 H+ + Anteisoheptadecanoyllipoteichoic acid (n=24), linked, unsubstituted | cytosol | 2.7.8.12 | - | -
rxn10302_c: anteisoheptadecanoyl-lipoteichoic acid synthesis (n=24), linked, glucose substituted | 24 UDP-glucose + Anteisoheptadecanoyllipoteichoic acid (n=24), linked, unsubstituted <=> 24 UDP + Anteisoheptadecanoyllipoteichoic acid (n=24), linked, glucose substituted | cytosol | 2.4.1.52 | 1590_._233_._peg_._2381 or 1590_._233_._peg_._576 or 1590_._233_._peg_._577 or 1590_._233_._peg_._578 | -
rxn10320_c: anteisoheptadecanoyl-lipoteichoic acid synthesis (n=24), unlinked, D-alanine substituted | 24 ATP + 24 D-Alanine + Anteisoheptadecanoyllipoteichoic acid (n=24), linked, unsubstituted => 24 PPi + 24 AMP + 48 H+ + Anteisoheptadecanoyllipoteichoic acid (n=24), linked, D-alanine substituted | cytosol | - | 1590_._233_._peg_._757 | -
rxn10311_c: anteisoheptadecanoyl-lipoteichoic acid synthesis (n=24), linked, N-acetylglucosamine substituted | 24 UDP-N-acetylglucosamine + Anteisoheptadecanoyllipoteichoic acid (n=24), linked, unsubstituted => 24 UDP + Anteisoheptadecanoyllipoteichoic acid (n=24), linked, N-acetyl-D-glucosamine | cytosol | 2.7.8.- | - | -
rxn05451_c: 12-methyl-tetra-decanoyl-ACP:[acyl-carrier-protein] transferase | CoA + 2 H+ + 12-methyl-tetra-decanoyl-ACP <=> fa4coa + ACP | cytosol | 2.3.1.0 | 1590_._233_._peg_._1671 | -
rxn05455_c: 12-methyl-tridecanoyl-ACP:[acyl-carrier-protein] transferase | CoA + 2 H+ + 12-methyl-tridecanoyl-ACP <=> fa1coa + ACP | cytosol | 2.3.1.0 | 1590_._233_._peg_._1671 | -
rxn05454_c: 15-methyl-hexa-decanoyl-ACP:[acyl-carrier-protein] transferase | CoA + 2 H+ + 15-methyl-hexa-decanoyl-ACP <=> fa11coa + ACP | cytosol | 2.3.1.0 | 1590_._233_._peg_._1671 | -
rxn05456_c: 14-methyl-pentadecanoyl-ACP:[acyl-carrier-protein] transferase | CoA + 2 H+ + 14-methyl-pentadecanoyl-ACP <=> fa6coa + ACP | cytosol | 2.3.1.0 | 1590_._233_._peg_._1671 | -
rxn05383_c: 3-methylbutanoyl-CoA:[acyl-carrier-protein] transferase | Isovaleryl-CoA + ACP <=> CoA + H+ + isovaleryl-ACP | cytosol | 2.3.1.0 | 1590_._233_._peg_._1671 | -
rxn05384_c: 3-methylbutanoyl-ACP:malonyl-[acyl-carrier-protein] C-acyltransferase (decarboxylating) | Malonyl-acyl-carrierprotein- + isovaleryl-ACP => CO2 + ACP + 5-methyl-3-oxo-hexanoyl-ACP | cytosol | 2.3.1.0 | (1590_._233_._peg_._1476 or 1590_._233_._peg_._1673) and 1590_._233_._peg_._1669 | -
rxn05385_c: 5-methyl-3-oxo-hexanoyl-ACP:NADP+ oxidoreductase | NADPH + H+ + 5-methyl-3-oxo-hexanoyl-ACP => NADP + 5-methyl-3-hydroxy-hexanoyl-ACP | cytosol | 1.1.1.0 | - | -
rxn05386_c: 5-methyl-3-hydroxy-hexanoyl-ACP hydro-lyase | 5-methyl-3-hydroxy-hexanoyl-ACP => H2O + 5-methyl-trans-hex-2-enoyl-ACP | cytosol | 4.2.1.0 | - | -
rxn05439_c: 5-methyl-trans-hex-2-enoyl-ACP:NAD+ oxidoreductase (A-specific) | NADH + H+ + 5-methyl-trans-hex-2-enoyl-ACP => NAD + 5-methyl-hexanoyl-ACP | cytosol | 1.3.1.0 | 1590_._233_._peg_._1663 | -
rxn05388_c: 5-methyl-hexanoyl-ACP:malonyl-[acyl-carrier-protein] C-acyltransferase (decarboxylating) | Malonyl-acyl-carrierprotein- + 5-methyl-hexanoyl-ACP => CO2 + ACP + 7-methyl-3-oxo-octanoyl-ACP | cytosol | 2.3.1.0 | (1590_._233_._peg_._1476 or 1590_._233_._peg_._1673) and 1590_._233_._peg_._1669 | -
rxn05389_c: 7-methyl-3-oxo-octanoyl-ACP:NADP+ oxidoreductase | NADPH + H+ + 7-methyl-3-oxo-octanoyl-ACP => NADP + 7-methyl-3-hydroxy-octanoyl-ACP | cytosol | 1.1.1.0 | - | -
rxn05390_c: 7-methyl-3-hydroxy-octanoyl-ACP hydro-lyase | 7-methyl-3-hydroxy-octanoyl-ACP => H2O + 7-methyl-trans-oct-2-enoyl-ACP | cytosol | 4.2.1.0 | - | -
rxn05440_c: 7-methyl-trans-oct-2-enoyl-ACP:NAD+ oxidoreductase (A-specific) | NADH + H+ + 7-methyl-trans-oct-2-enoyl-ACP => NAD + 7-methyl-octanoyl-ACP | cytosol | 1.3.1.0 | 1590_._233_._peg_._1663 | -
rxn05392_c: 7-methyl-octanoyl-ACP:malonyl-[acyl-carrier-protein] C-acyltransferase (decarboxylating) | Malonyl-acyl-carrierprotein- + 7-methyl-octanoyl-ACP => CO2 + ACP + 9-methyl-3-oxo-decanoyl-ACP | cytosol | 2.3.1.0 | (1590_._233_._peg_._1476 or 1590_._233_._peg_._1673) and 1590_._233_._peg_._1669 | -
rxn05393_c: 9-methyl-3-oxo-decanoyl-ACP:NADP+ oxidoreductase | NADPH + H+ + 9-methyl-3-oxo-decanoyl-ACP => NADP + 9-methyl-3-hydroxy-decanoyl-ACP | cytosol | 1.1.1.0 | - | -
rxn05394_c: 9-methyl-3-hydroxy-decanoyl-ACP hydro-lyase | 9-methyl-3-hydroxy-decanoyl-ACP => H2O + 9-methyl-trans-dec-2-enoyl-ACP | cytosol | 4.2.1.0 | - | -
rxn05441_c: 9-methyl-trans-dec-2-enoyl-ACP:NAD+ oxidoreductase (A-specific) | NADH + H+ + 9-methyl-trans-dec-2-enoyl-ACP => NAD + 9-methyl-decanoyl-ACP | cytosol | 1.3.1.0 | 1590_._233_._peg_._1663 | -
rxn05396_c: 9-methyl-decanoyl-ACP:malonyl-[acyl-carrier-protein] C-acyltransferase (decarboxylating) | Malonyl-acyl-carrierprotein- + 9-methyl-decanoyl-ACP => CO2 + ACP + 11-methyl-3-oxo-dodecanoyl-ACP | cytosol | 2.3.1.0 | (1590_._233_._peg_._1476 or 1590_._233_._peg_._1673) and 1590_._233_._peg_._1669 | -
rxn05397_c: 11-methyl-3-oxo-dodecanoyl-ACP:NADP+ oxidoreductase | NADPH + H+ + 11-methyl-3-oxo-dodecanoyl-ACP => NADP + 11-methyl-3-hydroxy-dodecanoyl-ACP | cytosol | 1.1.1.0 | - | -
rxn05398_c: 11-methyl-3-hydroxy-dodecanoyl-ACP hydro-lyase | 11-methyl-3-hydroxy-dodecanoyl-ACP => H2O + 11-methyl-trans-dodec-2-enoyl-ACP | cytosol | 4.2.1.0 | - | -
rxn05442_c: 11-methyl-trans-dodec-2-enoyl-ACP:NAD+ oxidoreductase (A-specific) | NADH + H+ + 11-methyl-trans-dodec-2-enoyl-ACP => NAD + 11-methyl-dodecanoyl-ACP | cytosol | 1.3.1.0 | 1590_._233_._peg_._1663 | -
rxn05400_c: 11-methyl-dodecanoyl-ACP:malonyl-[acyl-carrier-protein] C-acyltransferase (decarboxylating) | Malonyl-acyl-carrierprotein- + 11-methyl-dodecanoyl-ACP => CO2 + ACP + 13-methyl-3-oxo-tetra-decanoyl-ACP | cytosol | 2.3.1.0 | (1590_._233_._peg_._1476 or 1590_._233_._peg_._1673) and 1590_._233_._peg_._1669 | -
rxn05401_c: 13-methyl-3-oxo-tetra-decanoyl-ACP:NADP+ oxidoreductase | NADPH + H+ + 13-methyl-3-oxo-tetra-decanoyl-ACP => NADP + 13-methyl-3-hydroxy-tetra-decanoyl-ACP | cytosol | 1.1.1.0 | - | -
rxn05402_c: 13-methyl-3-hydroxy-tetra-decanoyl-ACP hydro-lyase | 13-methyl-3-hydroxy-tetra-decanoyl-ACP => H2O + 13-methyl-trans-tetra-dec-2-enoyl-ACP | cytosol | 4.2.1.0 | - | -
rxn05443_c: 13-methyl-trans-tetra-dec-2-enoyl-ACP:NAD+ oxidoreductase (A-specific) | NADH + H+ + 13-methyl-trans-tetra-dec-2-enoyl-ACP => NAD + 13-methyl-tetra-decanoyl-ACP | cytosol | 1.3.1.0 | 1590_._233_._peg_._1663 | -
rxn05404_c: 13-methyl-tetra-decanoyl-ACP:malonyl-[acyl-carrier-protein] C-acyltransferase (decarboxylating) | Malonyl-acyl-carrierprotein- + 13-methyl-tetra-decanoyl-ACP => CO2 + ACP + 15-methyl-3-oxo-hexa-decanoyl-ACP | cytosol | 2.3.1.0 | (1590_._233_._peg_._1476 or 1590_._233_._peg_._1673) and 1590_._233_._peg_._1669 | -
rxn05405_c: 15-methyl-3-oxo-hexa-decanoyl-ACP:NADP+ oxidoreductase | NADPH + H+ + 15-methyl-3-oxo-hexa-decanoyl-ACP => NADP + 15-methyl-3-hydroxy-hexa-decanoyl-ACP | cytosol | 1.1.1.0 | - | -
rxn05406_c: 15-methyl-3-hydroxy-hexa-decanoyl-ACP hydro-lyase | 15-methyl-3-hydroxy-hexa-decanoyl-ACP => H2O + 15-methyl-trans-hexa-dec-2-enoyl-ACP | cytosol | 4.2.1.0 | - | -
rxn05444_c: 15-methyl-trans-hexa-dec-2-enoyl-ACP:NAD+ oxidoreductase (A-specific) | NADH + H+ + 15-methyl-trans-hexa-dec-2-enoyl-ACP => NAD + 15-methyl-hexa-decanoyl-ACP | cytosol | 1.3.1.0 | 1590_._233_._peg_._1663 | -
rxn05360_c: 4-methyl-3-oxo-hexanoyl-ACP:NADP+ oxidoreductase | NADPH + H+ + 4-methyl-3-oxo-hexanoyl-ACP => NADP + 4-methyl-3-hydroxy-hexanoyl-ACP | cytosol | 1.1.1.0 | - | -
rxn05361_c: 4-methyl-3-hydroxy-hexanoyl-ACP hydro-lyase | 4-methyl-3-hydroxy-hexanoyl-ACP => H2O + 4-methyl-trans-hex-2-enoyl-ACP | cytosol | 4.2.1.0 | - | -
rxn05433_c: 4-methyl-trans-hex-2-enoyl-ACP:NAD+ oxidoreductase (A-specific) | NADH + H+ + 4-methyl-trans-hex-2-enoyl-ACP => NAD + 4-methyl-hexanoyl-ACP | cytosol | 1.3.1.0 | 1590_._233_._peg_._1663 | -
rxn05363_c: 4-methyl-hexanoyl-ACP:malonyl-[acyl-carrier-protein] C-acyltransferase (decarboxylating) | Malonyl-acyl-carrierprotein- + 4-methyl-hexanoyl-ACP => CO2 + ACP + 6-methyl-3-oxo-octanoyl-ACP | cytosol | 2.3.1.0 | (1590_._233_._peg_._1476 or 1590_._233_._peg_._1673) and 1590_._233_._peg_._1669 | -
rxn05364_c: 6-methyl-3-oxo-octanoyl-ACP:NADP+ oxidoreductase | NADPH + H+ + 6-methyl-3-oxo-octanoyl-ACP => NADP + 6-methyl-3-hydroxy-octanoyl-ACP | cytosol | 1.1.1.0 | - | -
rxn05365_c: 6-methyl-3-hydroxy-octanoyl-ACP hydro-lyase | 6-methyl-3-hydroxy-octanoyl-ACP => H2O + 6-methyl-trans-oct-2-enoyl-ACP | cytosol | 4.2.1.0 | - | -
rxn05434_c: 6-methyl-trans-oct-2-enoyl-ACP:NAD+ oxidoreductase (A-specific) | NADH + H+ + 6-methyl-trans-oct-2-enoyl-ACP => NAD + 6-methyl-octanoyl-ACP | cytosol | 1.3.1.0 | 1590_._233_._peg_._1663 | -
rxn05367_c: 6-methyl-octanoyl-ACP:malonyl-[acyl-carrier-protein] C-acyltransferase (decarboxylating) | Malonyl-acyl-carrierprotein- + 6-methyl-octanoyl-ACP => CO2 + ACP + 8-methyl-3-oxo-decanoyl-ACP | cytosol | 2.3.1.0 | (1590_._233_._peg_._1476 or 1590_._233_._peg_._1673) and 1590_._233_._peg_._1669 | -
rxn05368_c: 8-methyl-3-oxo-decanoyl-ACP:NADP+ oxidoreductase | NADPH + H+ + 8-methyl-3-oxo-decanoyl-ACP => NADP + 8-methyl-3-hydroxy-decanoyl-ACP | cytosol | 1.1.1.0 | - | -
rxn05369_c: 8-methyl-3-hydroxy-decanoyl-ACP hydro-lyase | 8-methyl-3-hydroxy-decanoyl-ACP => H2O + 8-methyl-trans-dec-2-enoyl-ACP | cytosol | 4.2.1.0 | - | -
rxn05435_c: 8-methyl-trans-dec-2-enoyl-ACP:NAD+ oxidoreductase (A-specific) | NADH + H+ + 8-methyl-trans-dec-2-enoyl-ACP => NAD + 8-methyl-decanoyl-ACP | cytosol | 1.3.1.0 | 1590_._233_._peg_._1663 | -
rxn05371_c: 8-methyl-decanoyl-ACP:malonyl-[acyl-carrier-protein] C-acyltransferase (decarboxylating) | Malonyl-acyl-carrierprotein- + 8-methyl-decanoyl-ACP => CO2 + ACP + 10-methyl-3-oxo-dodecanoyl-ACP | cytosol | 2.3.1.0 | (1590_._233_._peg_._1476 or 1590_._233_._peg_._1673) and 1590_._233_._peg_._1669 | -
rxn05372_c: 10-methyl-3-oxo-dodecanoyl-ACP:NADP+ oxidoreductase | NADPH + H+ + 10-methyl-3-oxo-dodecanoyl-ACP => NADP + 10-methyl-3-hydroxy-dodecanoyl-ACP | cytosol | 1.1.1.0 | - | -